Phenylalanine, tyrosine and tryptophan biosynthesis in an organism or community that the file does not name
Subsystem of 2015_01_13_model (marichards/methanococcus), a genome-scale metabolic model of an organism or community that the file does not name. It holds 19 reactions and 17 genes.
The model file names no subsystems; reactions are grouped by the subsystem or pathway that their identifiers have in BiGG, VMH, KEGG or MetaCyc, so a group may be only a fragment of its pathway.

reaction | equation | compartment | EC | gene rule | PMID
L-Aspartate:2-oxoglutarate aminotransferase | Oxaloacetate + Pretyrosine <=> L-Aspartate + Prephenate | cytosol | 2.6.1.57, 2.6.1.78 | mmp1072 or mmp1527 | -
Prephenate hydro-lyase (decarboxylating) | H + Prephenate => CO2 + H2O + Phenylpyruvate | cytosol | 4.2.1.51, 4.2.1.91 | mmp1528 | -
Prephenate:NADP+ oxidoreductase(decarboxylating) | NADP + Prephenate => CO2 + NADPH + p-hydroxyphenylpyruvate | cytosol | 1.3.1.13, 1.3.1.43 | mmp1514 | -
Prephenate:NAD+ oxidoreductase(decarboxylating) | NAD + Prephenate => CO2 + NADH + p-hydroxyphenylpyruvate | cytosol | 1.3.1.12, 1.3.1.43, 1.3.1.52 | mmp1514 | -
ATP:shikimate 3-phosphotransferase | ATP + Shikimate <=> ADP + 3-phosphoshikimate | cytosol | 2.7.1.71 | mmp0320 | -
Phosphoenolpyruvate:3-phosphoshikimate | Phosphoenolpyruvate + 3-phosphoshikimate <=> H + Phosphate + 5-O-1-Carboxyvinyl-3-phosphoshikimate | cytosol | 2.5.1.19 | mmp1205 | -
5-O-(1-Carboxyvinyl)-3-phosphoshikimate phosphate-lyase | 5-O-1-Carboxyvinyl-3-phosphoshikimate => H + Phosphate + Chorismate | cytosol | 4.2.3.5 | mmp1333 | -
Chorismate pyruvate-lyase (amino-accepting) | NH3 + Chorismate => H + H2O + Pyruvate + Anthranilate | cytosol | 4.1.3.27 | mmp1006 and mmp1005 | -
N-(5-Phospho-D-ribosyl)anthranilate:pyrophosphate | PRPP + Anthranilate => PPi + N-5-phosphoribosyl-anthranilate | cytosol | 2.4.2.18 | mmp1007 | -
N-(5-Phospho-beta-D-ribosyl)anthranilate ketol-isomerase | N-5-phosphoribosyl-anthranilate <=> 1-2-carboxyphenylamino-1-deoxyribulose_5-phosphate | cytosol | 5.3.1.24 | mmp1004 | -
1-(2-Carboxyphenylamino)-1-deoxy-D-ribulose-5-phosphate | H + 1-2-carboxyphenylamino-1-deoxyribulose_5-phosphate => CO2 + H2O + Indoleglycerol_phosphate | cytosol | 4.1.1.48 | mmp1008 | -
(1S,2R)-1-C-(indol-3-yl)glycerol 3-phosphate | Indoleglycerol_phosphate <=> Glyceraldehyde3-phosphate + indol | cytosol | 4.1.2.8, 4.2.1.20 | mmp1002 and mmp1003 | -
L-Serine hydro-lyase (adding indoleglycerol-phosphate) | L-Serine + indol => H2O + L-Tryptophan | cytosol | 4.2.1.20 | mmp1002 and mmp1003 | -
Chorismate pyruvate-lyase (amino-accepting) | L-Glutamine + Chorismate => H + L-Glutamate + Pyruvate + Anthranilate | cytosol | 4.1.3.27 | mmp1006 and mmp1005 | -
Chorismate pyruvatemutase | Chorismate => Prephenate | cytosol | 5.4.99.5 | - | -
Shikimate:NADP+ 5-oxidoreductase | NADP + Shikimate <=> H + NADPH + 3-Dehydroshikimate | cytosol | 1.1.1.25, 1.1.1.282 | mmp0936 | -
Phosphoenolpyruvate:D-erythrose-4-phosphate | H2O + Phosphoenolpyruvate + D-Erythrose4-phosphate => H + DAHP + Phosphate | cytosol | 2.5.1.54, 4.1.2.15 | mmp1528 | -
2-Dehydro-3-deoxy-D-arabino-heptonate 7-phosphate phosphate-lyase | DAHP => H + 5-Dehydroquinate + Phosphate | cytosol | 4.2.3.4, 4.6.1.3 | mmp0006 | -
3-Dehydroquinate hydro-lyase | 5-Dehydroquinate => H2O + 3-Dehydroshikimate | cytosol | 4.2.1.10 | mmp1394 | -